Path2Models BMID000000141268: Nitrogen metabolism
Organism: Methanosphaera stadtmanae (strain ATCC 43021 / DSM 3091 / JCM 11832 / MCB-3)
9 reactions and 13 genes.
The model assigns no subsystems; reactions are grouped by the KEGG pathway of their KEGG reaction, so a group may be only a fragment of its pathway. Arrows are two-way because the pipeline did not curate directions.

1. L-Glutamate:ammonia ligase (ADP-forming), EC 6.3.1.2
   H(+) + L-glutamine zwitterion + ADP + phosphate ⇌ NH4(+) + ATP + L-glutamate  (intracellular)
   Genes: glnA
   KEGG R00253

2. L-Glutamate:NADP+ oxidoreductase (deaminating), EC 1.4.1.13, 1.4.1.2, 1.4.1.3, 1.4.1.4
   H2O + NADP(+) + L-glutamate ⇌ H(+) + NH4(+) + 2-oxoglutarate + NADPH  (intracellular)
   Genes: gdhA or MSP_RS02555 or MetaCyc_GJEZ_667_MONOMER or MetaCyc_GJEZ_669_MONOMER or MetaCyc_GJEZ_670_MONOMER or MetaCyc_GJEZ_1418_MONOMER
   KEGG R00248

3. L-glutamate:NAD+ oxidoreductase (deaminating), EC 1.4.1.2, 1.4.1.3, 1.4.1.4
   H2O + NAD(+) + L-glutamate ⇌ H(+) + NADH(2-) + NH4(+) + 2-oxoglutarate  (intracellular)
   Genes: gdhA or MSP_RS02555
   KEGG R00243

4. L-glutamate:NAD+ oxidoreductase (transaminating), EC 1.4.1.14
   H(+) + NADH(2-) + 2-oxoglutarate + L-glutamine zwitterion ⇌ NAD(+) + 2 L-glutamate  (intracellular)
   Genes: MSP_RS02555 or gdhA or MSP_RS02455
   KEGG R00093

5. L-Glutamate:NADP+ oxidoreductase (transaminating), EC 1.4.1.13
   H(+) + 2-oxoglutarate + L-glutamine zwitterion + NADPH ⇌ NADP(+) + 2 L-glutamate  (intracellular)
   Genes: MSP_RS02555 or gdhA or MSP_RS02455 or MetaCyc_GJEZ_667_MONOMER or MetaCyc_GJEZ_669_MONOMER or MetaCyc_GJEZ_670_MONOMER
   KEGG R00114

6. ammonia:NAD+ oxidoreductase, EC 1.7.1.10, 1.7.99.1
   2 H(+) + NADH(2-) + hydroxylamine ⇌ NH4(+) + H2O + NAD(+)  (intracellular)
   Genes: MetaCyc_GJEZ_1126_MONOMER
   KEGG R00143

7. reduced ferredoxin:dinitrogen oxidoreductase (ATP-hydrolysing), EC 1.18.6.1
   8 H(+) + 8 reduced ferredoxin + 16 H2O + 16 ATP + dinitrogen ⇌ 2 NH4(+) + 8 oxidized ferredoxin + 16 ADP + 16 phosphate + H2  (intracellular)
   Genes: cfbC or MetaCyc_GJEZ_1120_MONOMER
   KEGG R05185

8. Reduced flavodoxin:dinitrogen oxidoreductase (ATP-hydrolysing), EC 1.19.6.1
   H2O + ATP + 6 a reduced flavodoxin + dinitrogen ⇌ 2 NH4(+) + 6 an oxidized flavodoxin + ADP + phosphate  (intracellular)
   Genes: cfbC
   KEGG R05186

9. carbonate hydro-lyase (carbon-dioxide-forming), EC 1.6.5.4, 4.2.1.1
   H(+) + bicarbonate ⇌ CO(2) + H2O  (intracellular)
   Genes: MetaCyc_GJEZ_591_MONOMER or MetaCyc_GJEZ_1326_MONOMER
   KEGG R00132, R10092